Xanthomonas_axonopodis_pv__manihotis_str__CIO151_SEED_model (davidoctaviobotero/Xpm_metabolic_model): Pyruvate metabolism
Organism: Xanthomonas axonopodis
9 reactions and 11 genes.
The model file names no subsystems; reactions are grouped by the subsystem or pathway that their identifiers have in BiGG, VMH, KEGG or MetaCyc, so a group may be only a fragment of its pathway.

- Phosphate + Oxaloacetate + H+ ⇌ H2O + CO2 + Phosphoenolpyruvate in the cytosol_0. phosphate oxaloacetate carboxy lyase adding phosphatephosphoenolpyruvate forming (EC 4.1.1.31), encoded by fig|1185660.4.peg.850.
- H2O + NAD + L-Lactaldehyde ⇌ NADH + 2 H+ + L-Lactate in the cytosol_0. (S)-lactaldehyde:NAD+ oxidoreductase (EC 1.2.1.-, 1.2.1.21, 1.2.1.22), encoded by fig|1185660.4.peg.1853.
- 2 Cytochrome c3+ + L-Lactate ⇌ Pyruvate + 2 H+ + 2 Cytochrome c2+ in the cytosol_0. (S)-Lactate:ferricytochrome-c 2-oxidoreductase (EC 1.1.2.3), encoded by fig|1185660.4.peg.109.
- H2O + ATP + Pyruvate → Phosphate + AMP + Phosphoenolpyruvate + 3 H+ in the cytosol_0. ATP:pyruvate,water phosphotransferase (EC 2.7.9.2), encoded by fig|1185660.4.peg.2361.
- H2O + Acetylphosphate → Phosphate + Acetate + H+ in the cytosol_0. Acetyl phosphate phosphohydrolase (EC 3.6.1.7), encoded by fig|1185660.4.peg.966.
- H2O + (R)-S-Lactoylglutathione → GSH + H+ + D-Lactate in the cytosol_0. S Lactoylglutathione hydrolase (EC 3.1.2.6), encoded by fig|1185660.4.peg.3978 or fig|1185660.4.peg.1088 or fig|1185660.4.peg.403.
- (R)-S-Lactoylglutathione ⇌ GSH + 2-Oxopropanal in the cytosol_0. S Lactoylglutathione methylglyoxal lyase isomerizing (EC 4.4.1.5), encoded by fig|1185660.4.peg.3703.
- H2O + Acetyl-CoA + Glyoxalate → CoA + H+ + L-Malate in the cytosol_0. acetyl CoA glyoxylate C acetyltransferase thioester hydrolysing carboxymethyl forming (EC 2.3.3.9, 4.1.3.2), encoded by fig|1185660.4.peg.241.
- NADP + L-Malate → NADPH + CO2 + Pyruvate in the cytosol_0. (S)-Malate:NADP+ oxidoreductase(oxaloacetate-decarboxylating) (EC 1.1.1.40), encoded by fig|1185660.4.peg.3300.

Genes: fig|1185660.4.peg.2361, fig|1185660.4.peg.850, fig|1185660.4.peg.109, fig|1185660.4.peg.1853, fig|1185660.4.peg.966, fig|1185660.4.peg.3300, fig|1185660.4.peg.3978, fig|1185660.4.peg.1088, fig|1185660.4.peg.403, fig|1185660.4.peg.241, fig|1185660.4.peg.3703